One subsystem of KBase model GCF_000063585.1, a genome-scale metabolic model of Clostridium botulinum A str. ATCC 3502: 21 reactions and 27 genes.
The model file names no subsystems; reactions are grouped by the subsystem or pathway that their identifiers have in BiGG, VMH, KEGG or MetaCyc, so a group may be only a fragment of its pathway.

reaction | equation | compartment | EC | gene rule | PMID
ATP:L-aspartate 4-phosphotransferase | ATP + L-Aspartate <=> ADP + 4-Phospho-L-aspartate | cytosol | 2.7.2.4 | CBO_RS16505 [CBO3337] and CBO_RS08100 [CBO1640] and dapG [CBO2410] | -
L-Aspartate-4-semialdehyde:NADP+ oxidoreductase (phosphorylating) | NADPH + H+ + 4-Phospho-L-aspartate => NADP + Phosphate + L-Aspartate4-semialdehyde | cytosol | 1.2.1.11 | CBO_RS15485 [CBO3151] | -
L-Homoserine:NAD+ oxidoreductase | NAD + L-Homoserine <=> NADH + H+ + L-Aspartate4-semialdehyde | cytosol | 1.1.1.3 | CBO_RS09200 [CBO1875] and CBO_RS08105 [CBO1641] | -
L-Homoserine:NADP+ oxidoreductase | NADP + L-Homoserine <=> NADPH + H+ + L-Aspartate4-semialdehyde | cytosol | 1.1.1.3 | CBO_RS09200 [CBO1875] and CBO_RS08105 [CBO1641] | -
ATP:(R)-glycerate 3-phosphotransferase | ATP + Glycerate <=> ADP + H+ + 3-Phosphoglycerate | cytosol | 2.7.1.31 | CBO_RS10930 [CBO2235] | -
3-Phospho-D-glycerate:NAD+ 2-oxidoreductase | NAD + 3-Phosphoglycerate <=> NADH + H+ + 3-Phosphonooxypyruvate | cytosol | 1.1.1.95 | CBO_RS05715 [CBO1127] | -
Sarcosine:oxygen oxidoreductase (demethylating) | H2O + O2 + Sarcosine => H2O2 + Glycine + Formaldehyde | cytosol | 1.5.3.1 | CBO_RS16395 [CBO3315] | -
5,10-Methylenetetrahydrofolate:glycine hydroxymethyltransferase | H2O + Glycine + 5-10-Methylenetetrahydrofolate <=> L-Serine + Tetrahydrofolate | cytosol | 2.1.2.1 | glyA [CBO2595] | -
L-serine ammonia-lyase | L-Serine => NH3 + Pyruvate | cytosol | 4.2.1.13, 4.3.1.17, 4.3.1.19 | sdaAA [CBO1215] and sdaAB [CBO1214] | -
L-Serine:pyruvate aminotransferase | Pyruvate + L-Serine <=> L-Alanine + Hydroxypyruvate | cytosol | 2.6.1.51 | CBO_RS05710 [CBO1126] and CBO_RS09910 [CBO2020] | -
S-aminomethyldihydrolipoylprotein:(6S)-tetrahydrofolate aminomethyltransferase (ammonia-forming) | Tetrahydrofolate + S-Aminomethyldihydrolipoylprotein => NH3 + 5-10-Methylenetetrahydrofolate + Dihydrolipolprotein | cytosol | 2.1.2.10 | gcvH [CBO0697] and gcvT [CBO0696] | -
dihydrolipoylprotein:NAD+ oxidoreductase | NAD + Dihydrolipolprotein <=> NADH + H+ + Lipoylprotein | cytosol | 1.8.1.4 | lpdA [CBO0700] or gcvH [CBO0697] or (gcvH [CBO0697] and gcvPB [CBO0699] and gcvPA [CBO0698]) | -
glycine:lipoylprotein oxidoreductase (decarboxylating and acceptor-aminomethylating) | Glycine + H+ + Lipoylprotein => CO2 + S-Aminomethyldihydrolipoylprotein | cytosol | 1.4.4.2 | gcvPB [CBO0699] or gcvPA [CBO0698] | -
L-threonine acetaldehyde-lyase (glycine-forming) | L-Threonine <=> Glycine + Acetaldehyde | cytosol | 4.1.2.5 | CBO_RS10925 [CBO2233] | -
Succinyl-CoA:glycine C-succinyl-transferase(decarboxylating) | Glycine + H+ + Succinyl-CoA => CoA + CO2 + 5-Aminolevulinate | cytosol | 2.3.1.37 | - | -
ATP:L-homoserine O-phosphotransferase | ATP + L-Homoserine <=> ADP + H+ + O-Phospho-L-homoserine | cytosol | 2.7.1.39 | thrB [CBO1639] | -
O-phospho-L-homoserine phosphate-lyase (adding water;L-threonine-forming) | H2O + O-Phospho-L-homoserine => Phosphate + L-Threonine | cytosol | 4.2.3.1, 4.2.99.2 | thrC [CBO1638] | -
L-threonine ammonia-lyase (2-oxobutanoate-forming) | L-Threonine => NH3 + 2-Oxobutyrate | cytosol | 4.3.1.19 | ilvA [CBO3502] | -
L-Threonine:NAD+ oxidoreductase | NAD + L-Threonine <=> NADH + H+ + L-2-Amino-acetoacetate | cytosol | 1.1.1.103 | CBO_RS10475 [CBO2143] | -
O-phospho-L-serine phosphohydrolase | H2O + phosphoserine => Phosphate + L-Serine | cytosol | 3.1.3.3 | CBO_RS13520 [CBO2757] and CBO_RS05510 [CBO1079] | -
L-cystathionine cysteine-lyase (deaminating; 2-oxobutanoate-forming) | H2O + Cystathionine => NH3 + L-Cysteine + 2-Oxobutyrate | cytosol | 4.4.1.1 | CBO_RS03770 [CBO0726] | -

Subsystem: Glycine, serine and threonine metabolism